One subsystem of AGORA2 Escherichia coli KTE65, a genome-scale metabolic model of Escherichia coli KTE65, version 2.01: 11 reactions and 14 genes.

- 2-Oxoglutarate + proton + Nicotinamide adenine dinucleotide - reduced <-> 2-hydroxyglutarate + Nicotinamide adenine dinucleotide in the cytosol. 2-hydroxyglutarate dehydrogenase (EC 1.1.99.2), encoded by WP_001332164.1 or WP_001331592.1.
- Acetoacetyl-CoA + Acetate <-> Acetoacetate + Acetyl-CoA in the cytosol. Acetyl-CoA:acetoacetyl-CoA transferase, reversible (EC 2.8.3.8), encoded by (A1U3_RS03325 or A1U3_RS16145 or A1U3_RS13205) and (A1U3_RS03325 or A1U3_RS16145 or A1U3_RS13210). MetaNetX MNXR340.
- (R)-3-hydroxybutyrate + Nicotinamide adenine dinucleotide <-> Acetoacetate + proton + Nicotinamide adenine dinucleotide - reduced in the cytosol. (R)-3-Hydroxybutanoate:NAD+ oxidoreductase (EC 1.1.1.30), encoded by A1U3_RS10490. MetaNetX MNXR943.
- Acetate + Butanoyl-CoA <-> Acetyl-CoA + Butyrate in the cytosol. Acetyl-CoA:butyrate-CoA transferase, reversible (EC 2.8.3.8), encoded by (A1U3_RS03325 or A1U3_RS16145 or A1U3_RS13210) and (A1U3_RS03325 or A1U3_RS16145 or A1U3_RS13205). MetaNetX MNXR980.
- Flavin adenine dinucleotide oxidized + glutaryl-CoA(5-) + proton -> crotonoyl-CoA(4-) + Carbon dioxide + Flavin adenine dinucleotide reduced in the cytosol. glutaryl-CoA dehydrogenase (EC 1.3.8.6), no gene assigned. MetaNetX MNXR83034.
- crotonoyl-CoA(4-) + proton + Nicotinamide adenine dinucleotide - reduced <-> Butanoyl-CoA + Nicotinamide adenine dinucleotide in the cytosol. acyl-CoA dehydrogenase (butanoyl-CoA) (EC 1.3.8.1), encoded by A1U3_RS23750. MetaNetX MNXR410.
- D-Malate + Nicotinamide adenine dinucleotide -> Carbon dioxide + Nicotinamide adenine dinucleotide - reduced + Pyruvate in the cytosol. malate decarboxylating oxidoreductase (decarboxylating) (EC 1.1.1.83), encoded by A1U3_RS0124805 and A1U3_RS0124805. MetaNetX MNXR3382.
- Acetoacetyl-CoA + proton + Nicotinamide adenine dinucleotide phosphate - reduced -> (S)-3-hydroxybutanoyl-CoA(4-) + Nicotinamide adenine dinucleotide phosphate in the cytosol. acetoacetyl-CoA reductase reversible, encoded by WP_000982270.1 or WP_000982270.1.
- (S)-3-hydroxybutanoyl-CoA(4-) <-> (R)-3-hydroxybutanoyl-CoA(4-) in the cytosol. (S)-3-Hydroxybutanoyl-coa[c] 3-epimerase (EC 5.1.2.3), encoded by (A1U3_RS12645 or A1U3_RS04380) or (A1U3_RS04380 or A1U3_RS12645). MetaNetX MNXR6494.
- Water + Nicotinamide adenine dinucleotide + Succinic semialdehyde <-> 2 proton + Nicotinamide adenine dinucleotide - reduced + Succinate in the cytosol. succinate-semialdehyde dehydrogenase (NAD), reversible (EC 1.2.1.16, 1.2.1.24), encoded by A1U3_RS16830. MetaNetX MNXR4909.
- Water + Nicotinamide adenine dinucleotide phosphate + Succinic semialdehyde <-> 2 proton + Nicotinamide adenine dinucleotide phosphate - reduced + Succinate in the cytosol. succinate-semialdehyde dehydrogenase (NADP), reversible (EC 1.2.1.16), encoded by A1U3_RS10880. MetaNetX MNXR4910.

Subsystem: Butanoate metabolism